Vibrio_cholerae_O1_biovar_eltor_str._N16961_SEED_model (yw595/SEED): Pyruvate Alanine Serine Interconversions
Organism: Vibrio cholerae O1 biovar El Tor str. N16961
4 reactions and 5 genes.

1. L-Alanine:NAD+ oxidoreductase (deaminating) (rxn00278), EC 1.4.1.1
   H2O + NAD + L-Alanine <=> NADH + NH3 + Pyruvate + H+  (cytosol)
   Genes: peg.1880

2. L-Alanine:glyoxylate aminotransferase (rxn00272), EC 2.6.1.44
   L-Alanine + Glyoxalate <=> Pyruvate + Glycine  (cytosol)
   Genes: peg.387

3. D-serine ammonia-lyase (rxn00166), EC 4.3.1.18
   D-Serine => NH3 + Pyruvate  (cytosol)
   Genes: peg.3602

4. L-serine ammonia-lyase (rxn00165), EC 4.3.1.15
   L-Serine => NH3 + Pyruvate  (cytosol)
   Genes: (peg.1286) or (peg.3396)